One subsystem of SRR9222366.asm1 (Gibbons-Lab/2021_microbiome_course_data), a genome-scale metabolic model of an organism or community that the file does not name: 7 reactions and 16 genes.
The model file names no subsystems; reactions are grouped by the subsystem or pathway that their identifiers have in BiGG, VMH, KEGG or MetaCyc, so a group may be only a fragment of its pathway.

1. Aminoacetone:oxygen oxidoreductase(deaminating)(flavin-containing), EC 1.4.3.21, 1.4.3.4, 1.4.3.6
   Aminoacetone + H2O + O2 → Hydrogen peroxide + Methylglyoxal + Ammonium  (cytosol)

2. Aldose reductase (methylglyoxal), EC 1.1.1.-
   H+ + Methylglyoxal + NADPH → Acetol cytosol + NADP+  (cytosol)
   Genes: k79_215_1 or k79_4187_2 or k79_577_4 or k79_6401_1 or k79_6954_1 or k79_7299_1 or k79_975_2

3. D-Lactaldehyde:NAD+ 1-oxidoreductase, EC 1.1.1.78, 1.1.1.79
   H+ + Methylglyoxal + NADH → D-Lactaldehyde + NAD+  (cytosol)
   Genes: k79_4187_2 or k79_6401_1 or k79_8806_2 or k79_975_2

4. Lacaldehyde reductase (R-propane-1,2-diol forming), EC 1.1.1.77
   H+ + D-Lactaldehyde + NADH ⇌ (R)-Propane-1,2-diol + NAD+  (cytosol)
   Genes: k79_4187_2 or k79_5245_1 or k79_975_2

5. Lactoylglutathione lyase, EC 4.4.1.5
   Reduced glutathione + Methylglyoxal → (R)-S-Lactoylglutathione  (cytosol)
   Genes: k79_3777_2 or k79_6124_18

6. Hydroxyacylglutathione hydrolase, EC 3.1.2.6
   H2O + (R)-S-Lactoylglutathione → Reduced glutathione + H+ + D-Lactate  (cytosol)
   Genes: k79_4945_3 or k79_7041_6 or k79_7682_3

7. Methylglyoxal synthase, EC 4.2.3.3
   Dihydroxyacetone phosphate → Methylglyoxal + Phosphate  (cytosol)
   Genes: k79_2144_2 or k79_7368_12 (can also be spontaneous)

Subsystem: Methylglyoxal Metabolism